Cardiolipin Biosynthesis CL(14:0/18:4(6Z,9Z,12Z,15Z)/18:1(9Z)/18:0) (SMP0201342, PW203035)

Organism: Homo sapiens
Category: Metabolic

Description
Cardiolipin (CL) is an important component of the inner mitochondrial membrane where it constitutes about 20% of the total lipid composition. It is essential for the optimal function of numerous enzymes that are involved in mitochondrial energy metabolism (Wikipedia). Cardiolipin biosynthesis occurs mainly in the mitochondria, but there also exists an alternative synthesis route for CDP-diacylglycerol that takes place in the endoplasmic reticulum. This second route may supplement this pathway. All membrane-localized enzymes are coloured dark green in the image. First, dihydroxyacetone phosphate (or glycerone phosphate) from glycolysis is used by the cytosolic enzyme glycerol-3-phosphate dehydrogenase [NAD(+)] to synthesize sn-glycerol 3-phosphate. Second, the mitochondrial outer membrane enzyme glycerol-3-phosphate acyltransferase esterifies an acyl-group to the sn-1 position of sn-glycerol 3-phosphate to form 1-acyl-sn-glycerol 3-phosphate (lysophosphatidic acid or LPA). Third, the enzyme 1-acyl-sn-glycerol-3-phosphate acyltransferase converts LPA into phosphatidic acid (PA or 1,2-diacyl-sn-glycerol 3-phosphate) by esterifying an acyl-group to the sn-2 position of the glycerol backbone. PA is then transferred to the inner mitochondrial membrane to continue cardiolipin synthesis. Fourth, magnesium-dependent phosphatidate cytidylyltransferase catalyzes the conversion of PA into CDP-diacylglycerol. Fifth, CDP-diacylglycerol--glycerol-3-phosphate 3-phosphatidyltransferase synthesizes phosphatidylglycerophosphate (PGP). Sixth, phosphatidylglycerophosphatase and protein-tyrosine phosphatase dephosphorylates PGP to form phosphatidylglycerol (PG). Last, cardiolipin synthase catalyzes the synthesis of cardiolipin by transferring a phosphatidyl group from a second CDP-diacylglycerol to PG. It requires a divalent metal cation cofactor.

Proteins
Glycerol-3-phosphate dehydrogenase [NAD(+)], cytoplasmic (GPD1, P21695); 1-Acyl-sn-glycerol-3-phosphate acyltransferase epsilon (AGPAT5, Q9NUQ2); Phosphatidate cytidylyltransferase 2 (CDS2, O95674); CDP-diacylglycerol--glycerol-3-phosphate 3-phosphatidyltransferase, mitochondrial (PGS1, Q32NB8); Phosphatidylglycerophosphatase and protein-tyrosine phosphatase 1 (PTPMT1, Q8WUK0); Cardiolipin synthase (CRLS1, Q9UJA2); Glycerol-3-phosphate acyltransferase

Genes in the diagram
GPAM

Metabolites
CDP-DG(18:1(9Z)/18:0); Coenzyme A; Cytidine monophosphate; Cytidine triphosphate; Dihydroxyacetone phosphate; Glycerol 3-phosphate; Hydrogen Ion; LysoPA(14:0/0:0); NAD; NADH; PA(14:0/18:4(6Z,9Z,12Z,15Z)); PG(16:0/16:0); Phosphate; Pyrophosphate; Stearidonoyl-CoA; Tetradecanoyl-CoA ; Water

Reactions among these elements
1. Dihydroxyacetone phosphate + NADH => Glycerol 3-phosphate + NAD; catalysed by Glycerol-3-phosphate dehydrogenase [NAD(+)], cytoplasmic (GPD1)
2. Tetradecanoyl-CoA  + Glycerol 3-phosphate => Coenzyme A + LysoPA(14:0/0:0); catalysed by Glycerol-3-phosphate acyltransferase (GPAM), glycerol-3-phosphate acyltransferase
3. LysoPA(14:0/0:0) + Stearidonoyl-CoA => Coenzyme A + PA(14:0/18:4(6Z,9Z,12Z,15Z)); catalysed by 1-Acyl-sn-glycerol-3-phosphate acyltransferase epsilon

References
PMID 16678169, PMID 21173190, PMID 22409430, PMID 18238778, PMID 16460752, PMID 24549054, PMID 7772607, PMID 14702039, PMID 17974005